MegaModel for ASV00895 from 2 GCFs (ModelSEED/ProjectNotebooks): COA SYNTHESIS
Organism: an organism or community that the file does not name
3 reactions and 3 genes.
The model file names no subsystems; reactions are grouped by the subsystem or pathway that their identifiers have in BiGG, VMH, KEGG or MetaCyc, so a group may be only a fragment of its pathway.

reaction | equation | compartment | EC | gene rule | PMID
DPRr: 2 dehydropantoate 2 reductase | 2-Dehydropantoate + H+ + NADPH <-> (R)-Pantoate + NADP+ | cytosol | 1.1.1.169 | Curtobacterium_flaccumfaciens_MEB126__.RAST.CDS.635 | -
PTPAT: Phosphopantetheine Adenylyltransferase (Ec 2.7.7.3) | ATP + H+ + Pantetheine 4-phosphate -> Dephospho-CoA + Diphosphate | cytosol | - | Curtobacterium_flaccumfaciens_MEB126__.RAST.CDS.1486 | -
r0671: (R)-4-Phosphopantothenate:L-Cysteine Ligase Ec:6.3.2.5 | D-4-Phosphopantothenate + CTP + L-cysteine -> N-((R)-4-Phosphopantothenoyl)-L-cysteine + CMP + H+ + Diphosphate | cytosol | 6.3.2.5 | Curtobacterium_flaccumfaciens_MEB126__.RAST.CDS.116 | -

Genes: Curtobacterium_flaccumfaciens_MEB126__.RAST.CDS.635, Curtobacterium_flaccumfaciens_MEB126__.RAST.CDS.1486, Curtobacterium_flaccumfaciens_MEB126__.RAST.CDS.116